Pathway: Fatty acid biosynthesis - Variovorax sp. PAMC28562
KEGG pathway vax00061
Organism: Variovorax sp. PAMC28562 (Prokaryotes > Bacteria > Betaproteobacteria > Variovorax)
Projected from a reference pathway through KEGG orthologs, so not all of it need apply to this organism.
Class: Metabolism > Lipid metabolism

[Fatty acid biosynthesis, elongation (module M00083, complete in this genome)]
1. Acetyl-[acyl-carrier protein] + Malonyl-[acyl-carrier protein] => Acetoacetyl-[acp]. Acetyl-[acyl-carrier protein] + Malonyl-[acyl-carrier protein] <=> Acetoacetyl-[acp] + CO2 + Acyl-carrier protein (R04355, EC 2.3.1.179, 2.3.1.41). Catalysed by 3-oxoacyl-[acyl-carrier-protein] synthase I: H7F36_06540; 3-oxoacyl-[acyl-carrier-protein] synthase II: H7F36_05745, H7F36_18315, fabF (H7F36_21805).
2. Acetoacetyl-[acp] <=> (3R)-3-Hydroxybutanoyl-[acyl-carrier protein]. (3R)-3-Hydroxybutanoyl-[acyl-carrier protein] + NADP+ <=> Acetoacetyl-[acp] + NADPH + H+ (R04533, EC 1.1.1.100). Catalysed by 3-oxoacyl-[acyl-carrier protein] reductase: H7F36_00515, H7F36_04405, H7F36_17185, H7F36_17350, fabG (H7F36_18320), fabG (H7F36_21815).
3. (3R)-3-Hydroxybutanoyl-[acyl-carrier protein] <=> But-2-enoyl-[acyl-carrier protein]. (3R)-3-Hydroxybutanoyl-[acyl-carrier protein] <=> But-2-enoyl-[acyl-carrier protein] + H2O (R04428, EC 4.2.1.59). Catalysed by 3-hydroxyacyl-[acyl-carrier-protein] dehydratase: fabZ (H7F36_18725).
4. But-2-enoyl-[acyl-carrier protein] <=> Butyryl-[acp]. Butyryl-[acp] + NAD+ <=> But-2-enoyl-[acyl-carrier protein] + NADH + H+ (R04429, EC 1.3.1.9). Catalysed by enoyl-[acyl-carrier protein] reductase I: fabI (H7F36_17985). Alternatively: Butyryl-[acp] + NADP+ <=> But-2-enoyl-[acyl-carrier protein] + NADPH + H+ (R04430, EC 1.3.1.10). Catalysed by enoyl-[acyl-carrier protein] reductase I: fabI.
5. Butyryl-[acp] + Malonyl-[acyl-carrier protein] => 3-Oxohexanoyl-[acp]. Butyryl-[acp] + Malonyl-[acyl-carrier protein] <=> 3-Oxohexanoyl-[acp] + CO2 + Acyl-carrier protein (R04952, EC 2.3.1.179, 2.3.1.41). Catalysed by 3-oxoacyl-[acyl-carrier-protein] synthase I: H7F36_06540; 3-oxoacyl-[acyl-carrier-protein] synthase II: H7F36_05745, H7F36_18315, fabF.
6. 3-Oxohexanoyl-[acp] <=> (3R)-3-Hydroxyhexanoyl-[acyl-carrier protein]. (3R)-3-Hydroxyhexanoyl-[acyl-carrier protein] + NADP+ <=> 3-Oxohexanoyl-[acp] + NADPH + H+ (R04953, EC 1.1.1.100). Catalysed by 3-oxoacyl-[acyl-carrier protein] reductase: H7F36_00515, H7F36_04405, H7F36_17185, H7F36_17350, fabG.
7. (3R)-3-Hydroxyhexanoyl-[acyl-carrier protein] <=> trans-Hex-2-enoyl-[acp]. (3R)-3-Hydroxyhexanoyl-[acyl-carrier protein] <=> trans-Hex-2-enoyl-[acp] + H2O (R04954, EC 4.2.1.59). Catalysed by 3-hydroxyacyl-[acyl-carrier-protein] dehydratase: fabZ.
8. trans-Hex-2-enoyl-[acp] <=> Hexanoyl-[acp]. Hexanoyl-[acp] + NAD+ <=> trans-Hex-2-enoyl-[acp] + NADH + H+ (R04955, EC 1.3.1.9). Catalysed by enoyl-[acyl-carrier protein] reductase I: fabI. Alternatively: Hexanoyl-[acp] + NADP+ <=> trans-Hex-2-enoyl-[acp] + NADPH + H+ (R04956, EC 1.3.1.10). Catalysed by enoyl-[acyl-carrier protein] reductase I: fabI.
9. Hexanoyl-[acp] + Malonyl-[acyl-carrier protein] => 3-Oxooctanoyl-[acp]. Hexanoyl-[acp] + Malonyl-[acyl-carrier protein] <=> 3-Oxooctanoyl-[acp] + CO2 + Acyl-carrier protein (R04957, EC 2.3.1.179, 2.3.1.41). Catalysed by 3-oxoacyl-[acyl-carrier-protein] synthase I: H7F36_06540; 3-oxoacyl-[acyl-carrier-protein] synthase II: H7F36_05745, H7F36_18315, fabF.
10. 3-Oxooctanoyl-[acp] <=> (3R)-3-Hydroxyoctanoyl-[acyl-carrier protein]. (3R)-3-Hydroxyoctanoyl-[acyl-carrier protein] + NADP+ <=> 3-Oxooctanoyl-[acp] + NADPH + H+ (R04536, EC 1.1.1.100). Catalysed by 3-oxoacyl-[acyl-carrier protein] reductase: H7F36_00515, H7F36_04405, H7F36_17185, H7F36_17350, fabG.
11. (3R)-3-Hydroxyoctanoyl-[acyl-carrier protein] <=> trans-Oct-2-enoyl-[acp]. (3R)-3-Hydroxyoctanoyl-[acyl-carrier protein] <=> trans-Oct-2-enoyl-[acp] + H2O (R04537, EC 4.2.1.59). Catalysed by 3-hydroxyacyl-[acyl-carrier-protein] dehydratase: fabZ.
12. trans-Oct-2-enoyl-[acp] <=> Octanoyl-[acp]. Octanoyl-[acp] + NAD+ <=> trans-Oct-2-enoyl-[acp] + NADH + H+ (R04958, EC 1.3.1.9). Catalysed by enoyl-[acyl-carrier protein] reductase I: fabI. Alternatively: Octanoyl-[acp] + NADP+ <=> trans-Oct-2-enoyl-[acp] + NADPH + H+ (R04959, EC 1.3.1.10). Catalysed by enoyl-[acyl-carrier protein] reductase I: fabI.
13. Octanoyl-[acp] + Malonyl-[acyl-carrier protein] => 3-Oxodecanoyl-[acp]. Octanoyl-[acp] + Malonyl-[acyl-carrier protein] <=> 3-Oxodecanoyl-[acp] + CO2 + Acyl-carrier protein (R04960, EC 2.3.1.179, 2.3.1.41). Catalysed by 3-oxoacyl-[acyl-carrier-protein] synthase I: H7F36_06540; 3-oxoacyl-[acyl-carrier-protein] synthase II: H7F36_05745, H7F36_18315, fabF.
14. 3-Oxodecanoyl-[acp] <=> (3R)-3-Hydroxydecanoyl-[acyl-carrier protein]. (3R)-3-Hydroxydecanoyl-[acyl-carrier protein] + NADP+ <=> 3-Oxodecanoyl-[acp] + NADPH (R04534, EC 1.1.1.100). Catalysed by 3-oxoacyl-[acyl-carrier protein] reductase: H7F36_00515, H7F36_04405, H7F36_17185, H7F36_17350, fabG.
15. (3R)-3-Hydroxydecanoyl-[acyl-carrier protein] <=> trans-Dec-2-enoyl-[acp]. (3R)-3-Hydroxydecanoyl-[acyl-carrier protein] <=> trans-Dec-2-enoyl-[acp] + H2O (R04535, EC 4.2.1.59). Catalysed by 3-hydroxyacyl-[acyl-carrier-protein] dehydratase: fabZ.
16. trans-Dec-2-enoyl-[acp] <=> Decanoyl-[acp]. Decanoyl-[acp] + NAD+ <=> trans-Dec-2-enoyl-[acp] + NADH + H+ (R04961, EC 1.3.1.9). Catalysed by enoyl-[acyl-carrier protein] reductase I: fabI. Alternatively: Decanoyl-[acp] + NADP+ <=> trans-Dec-2-enoyl-[acp] + NADPH + H+ (R04962, EC 1.3.1.10). Catalysed by enoyl-[acyl-carrier protein] reductase I: fabI.
17. Decanoyl-[acp] + Malonyl-[acyl-carrier protein] => 3-Oxododecanoyl-[acp]. Decanoyl-[acp] + Malonyl-[acyl-carrier protein] <=> 3-Oxododecanoyl-[acp] + CO2 + Acyl-carrier protein (R04963, EC 2.3.1.179, 2.3.1.41). Catalysed by 3-oxoacyl-[acyl-carrier-protein] synthase I: H7F36_06540; 3-oxoacyl-[acyl-carrier-protein] synthase II: H7F36_05745, H7F36_18315, fabF.
18. 3-Oxododecanoyl-[acp] <=> (3R)-3-Hydroxydodecanoyl-[acyl-carrier protein]. (3R)-3-Hydroxydodecanoyl-[acyl-carrier protein] + NADP+ <=> 3-Oxododecanoyl-[acp] + NADPH + H+ (R04964, EC 1.1.1.100). Catalysed by 3-oxoacyl-[acyl-carrier protein] reductase: H7F36_00515, H7F36_04405, H7F36_17185, H7F36_17350, fabG.
19. (3R)-3-Hydroxydodecanoyl-[acyl-carrier protein] <=> trans-Dodec-2-enoyl-[acp]. (3R)-3-Hydroxydodecanoyl-[acyl-carrier protein] <=> trans-Dodec-2-enoyl-[acp] + H2O (R04965, EC 4.2.1.59). Catalysed by 3-hydroxyacyl-[acyl-carrier-protein] dehydratase: fabZ.
20. trans-Dodec-2-enoyl-[acp] <=> Dodecanoyl-[acyl-carrier protein]. Dodecanoyl-[acyl-carrier protein] + NAD+ <=> trans-Dodec-2-enoyl-[acp] + NADH + H+ (R04724, EC 1.3.1.9). Catalysed by enoyl-[acyl-carrier protein] reductase I: fabI. Alternatively: Dodecanoyl-[acyl-carrier protein] + NADP+ <=> trans-Dodec-2-enoyl-[acp] + NADPH + H+ (R04725, EC 1.3.1.10). Catalysed by enoyl-[acyl-carrier protein] reductase I: fabI.
21. Dodecanoyl-[acyl-carrier protein] + Malonyl-[acyl-carrier protein] => 3-Oxotetradecanoyl-[acp]. Dodecanoyl-[acyl-carrier protein] + Malonyl-[acyl-carrier protein] <=> 3-Oxotetradecanoyl-[acp] + CO2 + Acyl-carrier protein (R04726, EC 2.3.1.179, 2.3.1.41). Catalysed by 3-oxoacyl-[acyl-carrier-protein] synthase I: H7F36_06540; 3-oxoacyl-[acyl-carrier-protein] synthase II: H7F36_05745, H7F36_18315, fabF.
22. 3-Oxotetradecanoyl-[acp] <=> (3R)-3-Hydroxytetradecanoyl-[acyl-carrier protein]. (3R)-3-Hydroxytetradecanoyl-[acyl-carrier protein] + NADP+ <=> 3-Oxotetradecanoyl-[acp] + NADPH + H+ (R04566, EC 1.1.1.100). Catalysed by 3-oxoacyl-[acyl-carrier protein] reductase: H7F36_00515, H7F36_04405, H7F36_17185, H7F36_17350, fabG.
23. (3R)-3-Hydroxytetradecanoyl-[acyl-carrier protein] <=> trans-Tetradec-2-enoyl-[acp]. (3R)-3-Hydroxytetradecanoyl-[acyl-carrier protein] <=> trans-Tetradec-2-enoyl-[acp] + H2O (R04568, EC 4.2.1.59). Catalysed by 3-hydroxyacyl-[acyl-carrier-protein] dehydratase: fabZ.
24. trans-Tetradec-2-enoyl-[acp] <=> Tetradecanoyl-[acp]. Tetradecanoyl-[acp] + NAD+ <=> trans-Tetradec-2-enoyl-[acp] + NADH + H+ (R04966, EC 1.3.1.9). Catalysed by enoyl-[acyl-carrier protein] reductase I: fabI. Alternatively: Tetradecanoyl-[acp] + NADP+ <=> trans-Tetradec-2-enoyl-[acp] + NADPH + H+ (R04967, EC 1.3.1.10). Catalysed by enoyl-[acyl-carrier protein] reductase I: fabI.
25. Tetradecanoyl-[acp] + Malonyl-[acyl-carrier protein] => 3-Oxohexadecanoyl-[acp]. Tetradecanoyl-[acp] + Malonyl-[acyl-carrier protein] <=> 3-Oxohexadecanoyl-[acp] + CO2 + Acyl-carrier protein (R04968, EC 2.3.1.179, 2.3.1.41). Catalysed by 3-oxoacyl-[acyl-carrier-protein] synthase I: H7F36_06540; 3-oxoacyl-[acyl-carrier-protein] synthase II: H7F36_05745, H7F36_18315, fabF.
26. 3-Oxohexadecanoyl-[acp] <=> (3R)-3-Hydroxypalmitoyl-[acyl-carrier protein]. (3R)-3-Hydroxypalmitoyl-[acyl-carrier protein] + NADP+ <=> 3-Oxohexadecanoyl-[acp] + NADPH + H+ (R04543, EC 1.1.1.100). Catalysed by 3-oxoacyl-[acyl-carrier protein] reductase: H7F36_00515, H7F36_04405, H7F36_17185, H7F36_17350, fabG.
27. (3R)-3-Hydroxypalmitoyl-[acyl-carrier protein] <=> trans-Hexadec-2-enoyl-[acp]. (3R)-3-Hydroxypalmitoyl-[acyl-carrier protein] <=> trans-Hexadec-2-enoyl-[acp] + H2O (R04544, EC 4.2.1.59). Catalysed by 3-hydroxyacyl-[acyl-carrier-protein] dehydratase: fabZ.
28. trans-Hexadec-2-enoyl-[acp] <=> Hexadecanoyl-[acp]. Hexadecanoyl-[acp] + NAD+ <=> trans-Hexadec-2-enoyl-[acp] + NADH + H+ (R04969, EC 1.3.1.9). Catalysed by enoyl-[acyl-carrier protein] reductase I: fabI. Alternatively: Hexadecanoyl-[acp] + NADP+ <=> trans-Hexadec-2-enoyl-[acp] + NADPH + H+ (R04970, EC 1.3.1.10). Catalysed by enoyl-[acyl-carrier protein] reductase I: fabI.

[Fatty acid biosynthesis, initiation (module M00082, complete in this genome)]
1. Acetyl-CoA <=> Malonyl-CoA. ATP + Acetyl-CoA + HCO3- <=> ADP + Orthophosphate + Malonyl-CoA (R00742, EC 6.4.1.2). Catalysed by acetyl-CoA carboxylase, biotin carboxylase subunit: accC (H7F36_09195), H7F36_14825; acetyl-CoA carboxylase carboxyl transferase subunit alpha: H7F36_19670; acetyl-CoA carboxylase carboxyl transferase subunit beta: H7F36_21705; acetyl-CoA carboxylase biotin carboxyl carrier protein: H7F36_09190, H7F36_14830; acetyl-CoA/propionyl-CoA/long-chain acyl-CoA carboxylase, biotin carboxylase, biotin carboxyl carrier protein: H7F36_13180.
2. Malonyl-CoA => Malonyl-[acyl-carrier protein]. Malonyl-CoA + Acyl-carrier protein <=> CoA + Malonyl-[acyl-carrier protein] (R01626, EC 2.3.1.39). Catalysed by [acyl-carrier-protein] S-malonyltransferase: fabD (H7F36_21820).
3. From the substrate of step 1: Acetyl-CoA => Acetyl-[acyl-carrier protein]. Reaction R01624. No gene is listed for this step.
4. Acetyl-[acyl-carrier protein] + Malonyl-[acyl-carrier protein] => Acetoacetyl-[acp]. Reaction R04355 (H7F36_06540, H7F36_05745, H7F36_18315, fabF), as in step 1 of module M00083.
* Alternative to steps 3-4: Acetyl-CoA + Malonyl-[acyl-carrier protein] => Acetoacetyl-[acp]. Acetyl-CoA + Malonyl-[acyl-carrier protein] <=> Acetoacetyl-[acp] + CoA + CO2 (R10707, EC 2.3.1.180). Catalysed by 3-oxoacyl-[acyl-carrier-protein] synthase III: H7F36_21825.

[Further reactions]
* Hexadecanoic acid => Palmitoyl-CoA. ATP + Hexadecanoic acid + CoA <=> AMP + Palmitoyl-CoA + Diphosphate (R01280, EC 6.2.1.3). Catalysed by long-chain-fatty-acid---CoA ligase: H7F36_03995, H7F36_04035, H7F36_07820.
* Acyl-[acyl-carrier protein] + Malonyl-[acyl-carrier protein] => 3-Oxoacyl-[acyl-carrier protein]. Acyl-[acyl-carrier protein] + Malonyl-[acyl-carrier protein] <=> 3-Oxoacyl-[acyl-carrier protein] + CO2 + Acyl-carrier protein (R02768, EC 2.3.1.179, 2.3.1.41). Catalysed by 3-oxoacyl-[acyl-carrier-protein] synthase I: H7F36_06540; 3-oxoacyl-[acyl-carrier-protein] synthase II: H7F36_05745, H7F36_18315, fabF.
* 3-Oxoacyl-[acyl-carrier protein] <=> (3R)-3-Hydroxyacyl-[acyl-carrier protein]. (3R)-3-Hydroxyacyl-[acyl-carrier protein] + NADP+ <=> 3-Oxoacyl-[acyl-carrier protein] + NADPH + H+ (R02767, EC 1.1.1.100). Catalysed by 3-oxoacyl-[acyl-carrier protein] reductase: H7F36_00515, H7F36_04405, H7F36_17185, H7F36_17350, fabG.
* (3R)-3-Hydroxyacyl-[acyl-carrier protein] <=> trans-2,3-Dehydroacyl-[acyl-carrier protein]. (3R)-3-Hydroxyacyl-[acyl-carrier protein] <=> trans-2,3-Dehydroacyl-[acyl-carrier protein] + H2O (R10208, EC 4.2.1.59). Catalysed by 3-hydroxyacyl-[acyl-carrier-protein] dehydratase: fabZ.
* trans-2,3-Dehydroacyl-[acyl-carrier protein] <=> Acyl-[acyl-carrier protein]. Acyl-[acyl-carrier protein] + NAD+ <=> trans-2,3-Dehydroacyl-[acyl-carrier protein] + NADH + H+ (R01403, EC 1.3.1.9). Catalysed by enoyl-[acyl-carrier protein] reductase I: fabI.
* trans-2,3-Dehydroacyl-[acyl-carrier protein] <=> Acyl-[acyl-carrier protein]. Acyl-[acyl-carrier protein] + NADP+ <=> trans-2,3-Dehydroacyl-[acyl-carrier protein] + NADPH + H+ (R01404, EC 1.3.1.10). Catalysed by enoyl-[acyl-carrier protein] reductase I: fabI.
* Hexadecanoyl-[acp] + Malonyl-[acyl-carrier protein] => 3-Oxostearoyl-[acp]. Hexadecanoyl-[acp] + Malonyl-[acyl-carrier protein] <=> 3-Oxostearoyl-[acp] + Acyl-carrier protein + CO2 (R07762, EC 2.3.1.179, 2.3.1.41). Catalysed by 3-oxoacyl-[acyl-carrier-protein] synthase I: H7F36_06540; 3-oxoacyl-[acyl-carrier-protein] synthase II: H7F36_05745, H7F36_18315, fabF.
* 3-Oxostearoyl-[acp] <=> (3R)-3-Hydroxyoctadecanoyl-[acyl-carrier protein]. 3-Oxostearoyl-[acp] + NADPH + H+ <=> (3R)-3-Hydroxyoctadecanoyl-[acyl-carrier protein] + NADP+ (R07763, EC 1.1.1.100). Catalysed by 3-oxoacyl-[acyl-carrier protein] reductase: H7F36_00515, H7F36_04405, H7F36_17185, H7F36_17350, fabG.
* (3R)-3-Hydroxyoctadecanoyl-[acyl-carrier protein] <=> (2E)-Octadecenoyl-[acp]. (3R)-3-Hydroxyoctadecanoyl-[acyl-carrier protein] <=> (2E)-Octadecenoyl-[acp] + H2O (R07764, EC 2.3.1.-, 4.2.1.-). Catalysed by 3-hydroxyacyl-[acyl-carrier-protein] dehydratase: fabZ.
* (2E)-Octadecenoyl-[acp] <=> Octadecanoyl-[acyl-carrier protein]. (2E)-Octadecenoyl-[acp] + NADH + H+ <=> Octadecanoyl-[acyl-carrier protein] + NAD+ (R07765, EC 1.3.1.9). Catalysed by enoyl-[acyl-carrier protein] reductase I: fabI.
* Long-chain fatty acid => Long-chain acyl-CoA. ATP + Long-chain fatty acid + CoA <=> AMP + Diphosphate + Long-chain acyl-CoA (R00390, EC 6.2.1.3). Catalysed by long-chain-fatty-acid---CoA ligase: H7F36_03995, H7F36_04035, H7F36_07820.

[Other genes on the map]
* H7F36_11500: acyl carrier protein [K02078]
* H7F36_18310: acyl carrier protein [K02078]
* H7F36_18365: acyl carrier protein [K02078]
* acpP (H7F36_21810): (GenBank) acyl carrier protein [K02078]

[Modules complete in this genome]
* beta-Oxidation, acyl-CoA synthesis (M00086)
* Fatty acid biosynthesis, initiation (M00082)
* Fatty acid biosynthesis, elongation (M00083)
